One subsystem of Path2Models BMID000000141426, a genome-scale metabolic model of Shewanella denitrificans (strain OS217 / ATCC BAA-1090 / DSM 15013): 3 reactions and 1 gene.
The model assigns no subsystems; reactions are grouped by the KEGG pathway of their KEGG reaction, so a group may be only a fragment of its pathway. Arrows are two-way because the pipeline did not curate directions.

reaction | equation | compartment | EC | gene rule | PMID
Testosterone:NADP+ 17-oxidoreductase | H(+) + androstenedione + NADPH <=> testosterone + NADP(+) | intracellular | 1.1.1.239, 1.1.1.51, 1.1.1.62, 1.1.1.63, 1.1.1.64 | MetaCyc_GHKQ_1415_MONOMER | -
Androsterone:NADP+ oxidoreductase | H(+) + 5alpha-androstane-3,17-dione + NADPH <=> NADP(+) + androsterone | intracellular | 1.1.1.209, 1.1.1.213, 1.1.1.50 | - | -
Pregnenolone:NAD+ 3-oxidoreductase | H(+) + NADH(2-) + progesterone <=> pregnenolone + NAD(+) | intracellular | 1.1.1.145, 1.1.1.51, 5.3.3.1 | MetaCyc_GHKQ_1415_MONOMER | -

Subsystem: Steroid hormone biosynthesis